Path2Models BMID000000141225: Cysteine and methionine metabolism
Organism: Streptococcus pyogenes serotype M3 (strain SSI-1)
14 reactions and 18 genes.
The model assigns no subsystems; reactions are grouped by the KEGG pathway of their KEGG reaction, so a group may be only a fragment of its pathway. Arrows are two-way because the pipeline did not curate directions.

- adenine + 5-S-methyl-5-thio-alpha-D-ribofuranose <=> 5'-S-methyl-5'-thioadenosine + H2O in the intracellular. Methylthioadenosine methylthioribohydrolase (EC 3.2.2.16, 3.2.2.9), encoded by SPs1542.
- H2O + L-cystathionine dizwitterion <=> homocysteine zwitterion + NH4(+) + pyruvate in the intracellular. L-cystathionine L-homocysteine-lyase (deaminating; pyruvate-forming) (EC 4.4.1.8), encoded by SPs0136 or MetaCyc_GHDO_173_MONOMER.
- homocysteine zwitterion + (S)-4,5-dihydroxypentane-2,3-dione <=> S-(5-deoxy-D-ribos-5-yl)-L-homocysteine zwitterion in the intracellular. S-(5-deoxy-D-ribos-5-yl)-L-homocysteine homocysteine-lyase [(4S)-4,5-dihydroxypentan-2,3-dione-forming] (EC 4.4.1.21), encoded by SPs0478 or MetaCyc_GHDO_522_MONOMER.
- adenine + S-(5-deoxy-D-ribos-5-yl)-L-homocysteine zwitterion <=> S-adenosyl-L-homocysteine + H2O in the intracellular. S-Adenosyl-L-homocysteine homocysteinylribohydrolase (EC 3.2.2.9), encoded by SPs1542 or MetaCyc_GHDO_1602_MONOMER.
- L-methionine zwitterion + (6S)-5,6,7,8-tetrahydrofolate <=> homocysteine zwitterion + 5-methyltetrahydrofolate(2-) in the intracellular. 5-Methyltetrahydrofolate:L-homocysteine S-methyltransferase (EC 2.1.1.13, 2.1.1.14), no gene assigned.
- homocysteine zwitterion + 5-methyltetrahydropteroyltri-L-glutamate(4-) <=> tetrahydropteroyltri-L-glutamate(4-) + L-methionine zwitterion in the intracellular. 5-Methyltetrahydropteroyltri-L-glutamate:L-homocysteine S-methyltransferase (EC 2.1.1.14), no gene assigned.
- H2O + ATP + L-methionine zwitterion <=> diphosphate(3-) + S-adenosyl-L-methionine + phosphate in the intracellular. ATP:L-methionine S-adenosyltransferase (EC 2.5.1.6), encoded by SPs0826 or SPs1471 or MetaCyc_GHDO_882_MONOMER or MetaCyc_GHDO_1531_MONOMER.
- H2O + L-cystine zwitterion <=> NH4(+) + pyruvate + 3-disulfanyl-L-alanine zwitterion in the intracellular. L-Cystine L-Cysteine-lyase (deaminating) (EC 4.4.1.1, 4.4.1.8), encoded by SPs0136.
- H2O + L-cysteine zwitterion <=> H(+) + NH4(+) + pyruvate + hydrogen sulfide in the intracellular. L-Cysteine hydrogen-sulfide-lyase (deaminating; pyruvate-forming) (EC 4.1.99.1, 4.4.1.1, 4.4.1.8), encoded by SPs0136.
- acetate + L-cysteine zwitterion <=> O-acetyl-L-serine zwitterion + hydrogen sulfide in the intracellular. O3-acetyl-L-serine:hydrogen-sulfide 2-amino-2-carboxyethyltransferase (EC 2.5.1.47, 2.5.1.49, 2.5.1.65, 4.2.99.8), encoded by SPs0499 or MetaCyc_GHDO_543_MONOMER.
- CoA + O-acetyl-L-serine zwitterion <=> acetyl-CoA(4-) + L-serine in the intracellular. acetyl-CoA:L-serine O-acetyltransferase (EC 2.3.1.30), encoded by SPs1676 or MetaCyc_GHDO_1741_MONOMER.
- 2-aminoacrylic acid + H2O <=> L-serine in the intracellular. L-Serine hydro-lyase (EC 4.3.1.17), encoded by SPs1837 or SPs1838.
- H(+) + NADH(2-) + 3-mercaptopyruvate <=> NAD(+) + 3-Mercaptolactate in the intracellular. 3-Mercaptolactate:NAD+ oxidoreductase (EC 1.1.1.27), encoded by SPs1008.
- 2-oxoglutarate + L-cysteate(1-) <=> 3-sulfonatopyruvate(2-) + L-glutamate in the intracellular. L-cysteate:2-oxoglutarate aminotransferase (EC 2.6.1.1), encoded by MetaCyc_GHDO_1455_MONOMER.